Glycerophospholipid metabolism in Staphylococcus aureus PPUKM 332 2009 (part 2 of 2)
Subsystem of AGORA2 Staphylococcus aureus PPUKM 332 2009, a genome-scale metabolic model of Staphylococcus aureus PPUKM 332 2009, version 2.01. It holds 161 reactions and 22 genes.

83. isopentadecanoyl-glycerol-3-phosphate O-acyltransferase, EC 2.3.1.15
   Glycerol 3-phosphate + proton + fa3coa,Iso-C15:0 CoA Isopentadecanoyl-CoA → 1-isopentadecanoyl-sn-glycerol 3-phosphate (13-methyl-tetradecanoyl, iso-C15) + Coenzyme A  (cytosol)
   Genes: unknown gene and C767_RS0106890

84. isopentadecanoyl-1-acylglycerol-3-phosphate O-acyltransferase, EC 2.3.1.51
   1-isopentadecanoyl-sn-glycerol 3-phosphate (13-methyl-tetradecanoyl, iso-C15) + fa3coa,Iso-C15:0 CoA Isopentadecanoyl-CoA → Coenzyme A + proton + 1,2-diisopentadecanoyl-sn-glycerol 3-phosphate (13-methyl-tetradecanoyl, iso-C15)  (cytosol)
   Genes: C767_RS0108975

85. isopentadecanoyl-phosphatidate cytidylyltransferase, EC 2.7.7.41
   CTP + proton + 1,2-diisopentadecanoyl-sn-glycerol 3-phosphate (13-methyl-tetradecanoyl, iso-C15) → CDP-1,2-diisopentadecanoylglycerol (13-methyl-tetradecanoyl, iso-C15) + Diphosphate  (cytosol)
   Genes: C767_RS0106380

86. isopentadecanoyl-CDPdiacylglycerolsn-glycerol-3-phosphate 3-phosphatidyltransferase, EC 2.7.8.5
   CDP-1,2-diisopentadecanoylglycerol (13-methyl-tetradecanoyl, iso-C15) + Glycerol 3-phosphate → CMP + proton + Phosphatidylglycerophosphate (13-methyltetradecanoyl, iso-C15)  (cytosol)
   Genes: C767_RS0106490

87. isohexadecanoyl-glycerol-3-phosphate O-acyltransferase, EC 2.3.1.15
   Glycerol 3-phosphate + proton + fa6coa,Iso-C16:0 CoA Isohexadecanoyl-CoA → 1-isohexadecanoyl-sn-glycerol 3-phosphate (14-methyl-pentadecanoyl, iso-C16) + Coenzyme A  (cytosol)
   Genes: unknown gene and C767_RS0106890

88. isohexadecanoyl-1-acylglycerol-3-phosphate O-acyltransferase, EC 2.3.1.51
   1-isohexadecanoyl-sn-glycerol 3-phosphate (14-methyl-pentadecanoyl, iso-C16) + fa6coa,Iso-C16:0 CoA Isohexadecanoyl-CoA → Coenzyme A + proton + 1,2-diisohexadecanoyl-sn-glycerol 3-phosphate (14-methyl-pentadecanoyl, iso-C16)  (cytosol)
   Genes: C767_RS0108975

89. isohexadecanoyl-phosphatidate cytidylyltransferase, EC 2.7.7.41
   CTP + proton + 1,2-diisohexadecanoyl-sn-glycerol 3-phosphate (14-methyl-pentadecanoyl, iso-C16) → CDP-1,2-diisohexadecanoylglycerol (14-methyl-pentadecanoyl, iso-C16) + Diphosphate  (cytosol)
   Genes: C767_RS0106380

90. isohexadecanoyl-CDPdiacylglycerolsn-glycerol-3-phosphate 3-phosphatidyltransferase, EC 2.7.8.5
   CDP-1,2-diisohexadecanoylglycerol (14-methyl-pentadecanoyl, iso-C16) + Glycerol 3-phosphate → CMP + proton + Phosphatidylglycerophosphate (14-methylpentadecanoyl, iso-C16)  (cytosol)
   Genes: C767_RS0106490

91. isoheptadecanoyl-glycerol-3-phosphate O-acyltransferase, EC 2.3.1.15
   Glycerol 3-phosphate + fa11coa, Iso-C17:0 CoA Isoheptadecanoyl-CoA → 1-isoheptadecanoyl-sn-glycerol 3-phosphate (15-methyl-hexadecanoyl, iso-C17) + Coenzyme A  (cytosol)
   Genes: C767_RS0106890 and unknown gene

92. isoheptadecanoyl-1-acylglycerol-3-phosphate O-acyltransferase, EC 2.3.1.51
   1-isoheptadecanoyl-sn-glycerol 3-phosphate (15-methyl-hexadecanoyl, iso-C17) + fa11coa, Iso-C17:0 CoA Isoheptadecanoyl-CoA → Coenzyme A + 1,2-diisoheptadecanoyl-sn-glycerol 3-phosphate (15-methyl-hexadecanoyl, iso-C17)  (cytosol)
   Genes: C767_RS0108975

93. isoheptadecanoyl-phosphatidate cytidylyltransferase, EC 2.7.7.41
   CTP + proton + 1,2-diisoheptadecanoyl-sn-glycerol 3-phosphate (15-methyl-hexadecanoyl, iso-C17) → CDP-1,2-diisoheptadecanoylglycerol (15-methyl-hexadecanoyl, iso-C17) + Diphosphate  (cytosol)
   Genes: C767_RS0106380

94. isoheptadecanoyl-CDPdiacylglycerolsn-glycerol-3-phosphate 3-phosphatidyltransferase, EC 2.7.8.5
   CDP-1,2-diisoheptadecanoylglycerol (15-methyl-hexadecanoyl, iso-C17) + Glycerol 3-phosphate → CMP + proton + Phosphatidylglycerophosphate (15-methyl-hexadecanoyl, iso-C17)  (cytosol)
   Genes: C767_RS0106490

95. isoheptadecanoyl-Phosphatidylglycerophosphate phosphohydrolase, EC 3.1.3.27
   Water + Phosphatidylglycerophosphate (15-methyl-hexadecanoyl, iso-C17) → Phosphatidylglycerol (15-methyl-hexadecanoyl, iso-C17) + hydrogenphosphate  (cytosol)

96. isoheptadecanoyl-CDPdiacylglycerol-serine O-phosphatidyltransferase, EC 2.7.8.8
   CDP-1,2-diisoheptadecanoylglycerol (15-methyl-hexadecanoyl, iso-C17) + L-serine → CMP + proton + Phosphatidylserine (15-methyl-hexadecanoyl, iso-C17)  (cytosol)

97. isoheptadecanoyl-phosphatidylserine decarboxylase, EC 4.1.1.65
   proton + Phosphatidylserine (15-methyl-hexadecanoyl, iso-C17) → Carbon dioxide + Phosphatidylethanolamine (15-methyl-hexadecanoyl, iso-C17)  (cytosol)

98. isoheptadecanoyl-phosphatidic acid phosphatase, EC 3.1.3.4
   Water + 1,2-diisoheptadecanoyl-sn-glycerol 3-phosphate (15-methyl-hexadecanoyl, iso-C17) → 1,2-Diisoheptadecanoyl-sn-glycerol + hydrogenphosphate  (cytosol)

99. isoheptadecanoyl-Diacylglycerol kinase, EC 2.7.1.107
   1,2-Diisoheptadecanoyl-sn-glycerol + ATP → ADP + proton + 1,2-diisoheptadecanoyl-sn-glycerol 3-phosphate (15-methyl-hexadecanoyl, iso-C17)  (cytosol)
   Genes: C767_RS0108215

100. glycerol-3-phosphate cytidylyltransferase, EC 2.7.7.39
   CTP + Glycerol 3-phosphate + proton → CDPglycerol + Diphosphate  (cytosol)
   Genes: C767_RS0103520

101. Glycerol-3-Phosphate Dehydrogenase (NAD), EC 1.1.1.94
   Glycerol 3-phosphate + Nicotinamide adenine dinucleotide ⇌ Dihydroxyacetone phosphate + proton + Nicotinamide adenine dinucleotide - reduced  (cytosol)
   Genes: C767_RS0107495

102. Alkaline Phosphatase, EC 3.1.3.1
   Dihydroxyacetone phosphate + Water → glycerone + hydrogenphosphate  (cytosol)
   Genes: C767_RS0114270

103. glycerol-3-phosphate dehydrogenase (NADP), EC 1.1.1.94
   Glycerol 3-phosphate + Nicotinamide adenine dinucleotide phosphate → Dihydroxyacetone phosphate + proton + Nicotinamide adenine dinucleotide phosphate - reduced  (cytosol)
   Genes: C767_RS0107495

104. glycerol-3-phosphate dehydrogenase (ubiquinone-8), EC 1.1.99.5
   Glycerol 3-phosphate + Ubiquinone-8 → Dihydroxyacetone phosphate + Ubiquinol-8  (cytosol)
   Genes: C767_RS0106575

105. glycerol-3-phosphate dehydrogenase (menaquinone-8), EC 1.1.99.5
   Glycerol 3-phosphate + Menaquinone 8 → Dihydroxyacetone phosphate + Menaquinol 8  (cytosol)
   Genes: C767_RS0106575

106. glycerol-3-phosphate dehydrogenase (demethylmenaquinone-8), EC 1.1.99.5
   2-Demethylmenaquinone 8 + Glycerol 3-phosphate → 2-Demethylmenaquinol 8 + Dihydroxyacetone phosphate  (cytosol)
   Genes: C767_RS0106575

107. glycerol 3 phosphate dehydrogenase FAD irreversible
   Flavin adenine dinucleotide oxidized + Glycerol 3-phosphate → Dihydroxyacetone phosphate + Flavin adenine dinucleotide reduced  (cytosol)
   Genes: C767_RS0106575

108. Phosphatidylserine syntase (n-C18:0), EC 2.7.8.8
   CDP-1,2-dioctadecanoylglycerol + L-serine → CMP + proton + phosphatidylserine (dioctadecanoyl, n-C18:0)  (cytosol)

109. Phosphatidylserine decarboxylase (n-C18:0), EC 4.1.1.65
   proton + phosphatidylserine (dioctadecanoyl, n-C18:0) → Carbon dioxide + phosphatidylethanolamine (dioctadecanoyl, n-C18:0)  (cytosol)

110. anteisopentadecanoyl-UDP-glucosyltransferase (monoglucosyl)
   1,2-Dianteisopentadecanoyl-sn-glycerol + UDPglucose ⇌ proton + Monoglucosyl-1,2 dianteisopentadecanoylglycerol + UDP  (cytosol)
   Genes: C767_RS0105065

111. anteisopentadecanoyl-UDP-glucosyltransferase (diglucosyl)
   Monoglucosyl-1,2 dianteisopentadecanoylglycerol + UDPglucose ⇌ Diglucosyl-1,2 dianteisopentadecanoylglycerol + proton + UDP  (cytosol)
   Genes: C767_RS0105065

112. apolipoprotein N acyl transferase, EC 2.3.1.-
   Acetyl-CoA + Water + 2,3,4,5-Tetrahydrodipicolinate ⇌ N Acetyl L 2 amino 6 oxopimelate + Coenzyme A  (cytosol)
   Genes: 1235276.3.1070.peg

113. 6-carboxyhexanoate-CoA ligase, EC 6.2.1.14
   ATP + Coenzyme A + Pimelate → AMP + Pimeloyl-CoA + Diphosphate  (cytosol)

114. diacylglycerol kinase (n-C12:0), EC 2.7.1.107
   1,2-Diacyl-sn-glycerol (didodecanoyl, n-C12:0) + ATP → ADP + proton + 1,2-didodecanoyl-sn-glycerol 3-phosphate  (cytosol)
   Genes: C767_RS0108215

115. diacylglycerol kinase (n-C14:0), EC 2.7.1.107
   1,2-Diacyl-sn-glycerol (ditetradecanoyl, n-C14:0) + ATP → ADP + proton + 1,2-ditetradecanoyl-sn-glycerol 3-phosphate  (cytosol)
   Genes: C767_RS0108215

116. diacylglycerol kinase (n-C14:1), EC 2.7.1.107
   1,2-Diacyl-sn-glycerol (ditetradec-7-enoyl, n-C14:1) + ATP → ADP + proton + 1,2-ditetradec-7-enoyl-sn-glycerol 3-phosphate  (cytosol)
   Genes: C767_RS0108215

117. diacylglycerol kinase (n-C16:0), EC 2.7.1.107
   1,2-Diacyl-sn-glycerol (dihexadecanoyl, n-C16:0) + ATP → ADP + proton + 1,2-dihexadecanoyl-sn-glycerol 3-phosphate  (cytosol)
   Genes: C767_RS0108215

118. diacylglycerol kinase (n-C16:1), EC 2.7.1.107
   1,2-Diacyl-sn-glycerol (dihexadec-9-enoyl, n-C16:1) + ATP → ADP + proton + 1,2-dihexadec-9-enoyl-sn-glycerol 3-phosphate  (cytosol)
   Genes: C767_RS0108215

119. diacylglycerol kinase (n-C18:1), EC 2.7.1.107
   1,2-Diacyl-sn-glycerol (dioctadec-11-enoyl, n-C18:1) + ATP → ADP + proton + 1,2-dioctadec-11-enoyl-sn-glycerol 3-phosphate  (cytosol)
   Genes: C767_RS0108215

120. Glycerophosphodiester Phosphodiesterase (Glycerophosphocholine), EC 3.1.4.2, 3.1.4.46
   sn-Glycero-3-phosphocholine + Water → Choline + Glycerol 3-phosphate + proton  (cytosol)
   Genes: (C767_RS0105595 or C767_RS0100295) or (C767_RS0104780 or C767_RS0101105 or C767_RS0108945)

121. anteisopentadecanoyl-Diacylglycerol kinase, EC 2.7.1.107
   1,2-Dianteisopentadecanoyl-sn-glycerol + ATP → ADP + proton + 1,2-dianteisopentadecanoyl-sn-glycerol 3-phosphate (12-methyl-tetradecanoyl, anteiso-C15)  (cytosol)
   Genes: C767_RS0108215

122. isohexadecanoyl-Diacylglycerol kinase, EC 2.7.1.107
   1,2-Diisohexadecanoyl-sn-glycerol + ATP → ADP + proton + 1,2-diisohexadecanoyl-sn-glycerol 3-phosphate (14-methyl-pentadecanoyl, iso-C16)  (cytosol)
   Genes: C767_RS0108215

123. isopentadecanoyl-Diacylglycerol kinase, EC 2.7.1.107
   1,2-Diisopentadecanoyl-sn-glycerol + ATP → ADP + proton + 1,2-diisopentadecanoyl-sn-glycerol 3-phosphate (13-methyl-tetradecanoyl, iso-C15)  (cytosol)
   Genes: C767_RS0108215

124. isotetradecanoyl-Diacylglycerol kinase, EC 2.7.1.107
   1,2-Diisotetradecanoyl-sn-glycerol + ATP → ADP + proton + 1,2-diisotetradecanoyl-sn-glycerol 3-phosphate (12-methyl-tridecanoyl, iso-C14)  (cytosol)
   Genes: C767_RS0108215

125. Lysophospholipase L1 (2-acylglycerophosphoethanolamine, n-C12:0), EC 3.1.1.5
   1-Acyl-sn-glycero-3-phosphoethanolamine (n-C12:0) + Water → laurate + sn-Glycero-3-phosphoethanolamine + proton  (cytosol)
   Genes: C767_RS0106580 or C767_RS0109160

126. Glycerophosphodiester phosphodiesterase (Glycerophosphoethanolamine), EC 3.1.4.46
   sn-Glycero-3-phosphoethanolamine + Water → Ethanolamine + Glycerol 3-phosphate + proton  (cytosol)
   Genes: (C767_RS0100295 or C767_RS0105595) or (C767_RS0101105 or C767_RS0108945 or C767_RS0104780)

127. Lysophospholipase L1 (2-acylglycerophosphoethanolamine, n-C14:0), EC 3.1.1.5
   1-Acyl-sn-glycero-3-phosphoethanolamine (n-C14:0) + Water → sn-Glycero-3-phosphoethanolamine + proton + tetradecanoate (n-C14:0)  (cytosol)
   Genes: C767_RS0106580 or C767_RS0109160

128. Lysophospholipase L1 (2-acylglycerophosphoethanolamine, n-C14:1), EC 3.1.1.5
   1-Acyl-sn-glycero-3-phosphoethanolamine (n-C14:1) + Water → sn-Glycero-3-phosphoethanolamine + proton + tetradecenoate (n-C14:1)  (cytosol)
   Genes: C767_RS0106580 or C767_RS0109160

129. Lysophospholipase L1 (2-acylglycerophosphoethanolamine, n-C16:0), EC 3.1.1.5
   1-Acyl-sn-glycero-3-phosphoethanolamine (n-C16:0) + Water → sn-Glycero-3-phosphoethanolamine + proton + Hexadecanoate (n-C16:0)  (cytosol)
   Genes: C767_RS0106580 or C767_RS0109160

130. Lysophospholipase L1 (2-acylglycerophosphoethanolamine, n-C16:1), EC 3.1.1.5
   1-Acyl-sn-glycero-3-phosphoethanolamine (n-C16:1) + Water → sn-Glycero-3-phosphoethanolamine + proton + Hexadecenoate (n-C16:1)  (cytosol)
   Genes: C767_RS0109160 or C767_RS0106580

131. Lysophospholipase L1 (2-acylglycerophosphoethanolamine, n-C18:0), EC 3.1.1.5
   1-Acyl-sn-glycero-3-phosphoethanolamine (n-C18:0) + Water → sn-Glycero-3-phosphoethanolamine + proton + octadecanoate (n-C18:0)  (cytosol)
   Genes: C767_RS0109160 or C767_RS0106580

132. Lysophospholipase L1 (2-acylglycerophosphoethanolamine, n-C18:1), EC 3.1.1.5
   1-Acyl-sn-glycero-3-phosphoethanolamine (n-C18:1) + Water → sn-Glycero-3-phosphoethanolamine + proton + octadecenoate (n-C18:1)  (cytosol)
   Genes: C767_RS0106580 or C767_RS0109160

133. Lysophospholipase L1 (2-acylglycerophosphoglycerol, n-C12:0), EC 3.1.1.5
   1-Acyl-sn-glycero-3-phosphoglycerol (n-C12:0) + Water → laurate + Glycerophosphoglycerol + proton  (cytosol)
   Genes: C767_RS0106580 or C767_RS0109160

134. Glycerophosphodiester phosphodiesterase (Glycerophosphoglycerol), EC 3.1.4.46
   Glycerophosphoglycerol + Water → Glycerol 3-phosphate + Glycerol + proton  (cytosol)
   Genes: (C767_RS0100295 or C767_RS0105595) or (C767_RS0104780 or C767_RS0101105 or C767_RS0108945)

135. Lysophospholipase L1 (2-acylglycerophosphoglycerol, n-C14:0), EC 3.1.1.5
   1-Acyl-sn-glycero-3-phosphoglycerol (n-C14:0) + Water → Glycerophosphoglycerol + proton + tetradecanoate (n-C14:0)  (cytosol)
   Genes: C767_RS0109160 or C767_RS0106580

136. Lysophospholipase L1 (2-acylglycerophosphoglycerol, n-C14:1), EC 3.1.1.5
   1-Acyl-sn-glycero-3-phosphoglycerol (n-C14:1) + Water → Glycerophosphoglycerol + proton + tetradecenoate (n-C14:1)  (cytosol)
   Genes: C767_RS0106580 or C767_RS0109160

137. Lysophospholipase L1 (2-acylglycerophosphoglycerol, n-C16:0), EC 3.1.1.5
   1-Acyl-sn-glycero-3-phosphoglycerol (n-C16:0) + Water → Glycerophosphoglycerol + proton + Hexadecanoate (n-C16:0)  (cytosol)
   Genes: C767_RS0106580 or C767_RS0109160

138. Lysophospholipase L1 (2-acylglycerophosphoglycerol, n-C16:1), EC 3.1.1.5
   1-Acyl-sn-glycero-3-phosphoglycerol (n-C16:1) + Water → Glycerophosphoglycerol + proton + Hexadecenoate (n-C16:1)  (cytosol)
   Genes: C767_RS0106580 or C767_RS0109160

139. Lysophospholipase L1 (2-acylglycerophosphoglycerol, n-C18:0), EC 3.1.1.5
   1-Acyl-sn-glycero-3-phosphoglycerol (n-C18:0) + Water → Glycerophosphoglycerol + proton + octadecanoate (n-C18:0)  (cytosol)
   Genes: C767_RS0106580 or C767_RS0109160

140. Lysophospholipase L1 (2-acylglycerophosphoglycerol, n-C18:1), EC 3.1.1.5
   1-Acyl-sn-glycero-3-phosphoglycerol (n-C18:1) + Water → Glycerophosphoglycerol + proton + octadecenoate (n-C18:1)  (cytosol)
   Genes: C767_RS0109160 or C767_RS0106580

141. Lysophospholipase L2 (2-acylglycerophosphotidate, n-C12:0), EC 3.1.1.5
   2-dodecanoyl-sn-glycerol 3-phosphate + Water → laurate + Glycerol 3-phosphate + 2 proton  (cytosol)
   Genes: C767_RS0109160 or C767_RS0106580

142. Lysophospholipase L2 (2-acylglycerophosphotidate, n-C14:0), EC 3.1.1.5
   2-tetradecanoyl-sn-glycerol 3-phosphate + Water → Glycerol 3-phosphate + 2 proton + tetradecanoate (n-C14:0)  (cytosol)
   Genes: C767_RS0106580 or C767_RS0109160

143. Lysophospholipase L2 (2-acylglycerophosphotidate, n-C14:1), EC 3.1.1.5
   2-tetradec-7-enoyl-sn-glycerol 3-phosphate + Water → Glycerol 3-phosphate + 2 proton + tetradecenoate (n-C14:1)  (cytosol)
   Genes: C767_RS0106580 or C767_RS0109160

144. Lysophospholipase L2 (2-acylglycerophosphotidate, n-C16:0), EC 3.1.1.5
   2-hexadecanoyl-sn-glycerol 3-phosphate + Water → Glycerol 3-phosphate + 2 proton + Hexadecanoate (n-C16:0)  (cytosol)
   Genes: C767_RS0106580 or C767_RS0109160

145. Lysophospholipase L2 (2-acylglycerophosphotidate, n-C16:1), EC 3.1.1.5
   2-hexadec-9-enoyl-sn-glycerol 3-phosphate + Water → Glycerol 3-phosphate + 2 proton + Hexadecenoate (n-C16:1)  (cytosol)
   Genes: C767_RS0106580 or C767_RS0109160

146. Lysophospholipase L2 (2-acylglycerophosphotidate, n-C18:0), EC 3.1.1.5
   2-octadecanoyl-sn-glycerol 3-phosphate + Water → Glycerol 3-phosphate + 2 proton + octadecanoate (n-C18:0)  (cytosol)
   Genes: C767_RS0109160 or C767_RS0106580

147. Lysophospholipase L2 (2-acylglycerophosphotidate, n-C18:1), EC 3.1.1.5
   2-octadec-11-enoyl-sn-glycerol 3-phosphate + Water → Glycerol 3-phosphate + 2 proton + octadecenoate (n-C18:1)  (cytosol)
   Genes: C767_RS0106580 or C767_RS0109160

148. Lysophospholipase L2 (2-acylglycerophosphoethanolamine, n-C12:0), EC 3.1.1.5
   2-Acyl-sn-glycero-3-phosphoethanolamine (n-C12:0) + Water → laurate + sn-Glycero-3-phosphoethanolamine + proton  (cytosol)
   Genes: C767_RS0109160 or C767_RS0106580

149. Lysophospholipase L2 (2-acylglycerophosphoethanolamine, n-C14:0), EC 3.1.1.5
   2-Acyl-sn-glycero-3-phosphoethanolamine (n-C14:0) + Water → sn-Glycero-3-phosphoethanolamine + proton + tetradecanoate (n-C14:0)  (cytosol)
   Genes: C767_RS0109160 or C767_RS0106580

150. Lysophospholipase L2 (2-acylglycerophosphoethanolamine, n-C14:1), EC 3.1.1.5
   2-Acyl-sn-glycero-3-phosphoethanolamine (n-C14:1) + Water → sn-Glycero-3-phosphoethanolamine + proton + tetradecenoate (n-C14:1)  (cytosol)
   Genes: C767_RS0106580 or C767_RS0109160

151. Lysophospholipase L2 (2-acylglycerophosphoethanolamine, n-C16:0), EC 3.1.1.5
   2-Acyl-sn-glycero-3-phosphoethanolamine (n-C16:0) + Water → sn-Glycero-3-phosphoethanolamine + proton + Hexadecanoate (n-C16:0)  (cytosol)
   Genes: C767_RS0109160 or C767_RS0106580

152. Lysophospholipase L2 (2-acylglycerophosphoethanolamine, n-C16:1), EC 3.1.1.5
   2-Acyl-sn-glycero-3-phosphoethanolamine (n-C16:1) + Water → sn-Glycero-3-phosphoethanolamine + proton + Hexadecenoate (n-C16:1)  (cytosol)
   Genes: C767_RS0106580 or C767_RS0109160

153. Lysophospholipase L2 (2-acylglycerophosphoethanolamine, n-C18:0), EC 3.1.1.5
   2-Acyl-sn-glycero-3-phosphoethanolamine (n-C18:0) + Water → sn-Glycero-3-phosphoethanolamine + proton + octadecanoate (n-C18:0)  (cytosol)
   Genes: C767_RS0109160 or C767_RS0106580

154. Lysophospholipase L2 (2-acylglycerophosphoethanolamine, n-C18:1), EC 3.1.1.5
   2-Acyl-sn-glycero-3-phosphoethanolamine (n-C18:1) + Water → sn-Glycero-3-phosphoethanolamine + proton + octadecenoate (n-C18:1)  (cytosol)
   Genes: C767_RS0106580 or C767_RS0109160

155. Lysophospholipase L2 (2-acylglycerophosphoglycerol, n-C12:0), EC 3.1.1.5
   2-Acyl-sn-glycero-3-phosphoglycerol (n-C12:0) + Water → laurate + Glycerophosphoglycerol + proton  (cytosol)
   Genes: C767_RS0109160 or C767_RS0106580

156. Lysophospholipase L2 (2-acylglycerophosphoglycerol, n-C14:0), EC 3.1.1.5
   2-Acyl-sn-glycero-3-phosphoglycerol (n-C14:0) + Water → Glycerophosphoglycerol + proton + tetradecanoate (n-C14:0)  (cytosol)
   Genes: C767_RS0106580 or C767_RS0109160

157. Lysophospholipase L2 (2-acylglycerophosphoglycerol, n-C14:1), EC 3.1.1.5
   2-Acyl-sn-glycero-3-phosphoglycerol (n-C14:1) + Water → Glycerophosphoglycerol + proton + tetradecenoate (n-C14:1)  (cytosol)
   Genes: C767_RS0109160 or C767_RS0106580

158. Lysophospholipase L2 (2-acylglycerophosphoglycerol, n-C16:0), EC 3.1.1.5
   2-Acyl-sn-glycero-3-phosphoglycerol (n-C16:0) + Water → Glycerophosphoglycerol + proton + Hexadecanoate (n-C16:0)  (cytosol)
   Genes: C767_RS0106580 or C767_RS0109160

159. Lysophospholipase L2 (2-acylglycerophosphoglycerol, n-C16:1), EC 3.1.1.5
   2-Acyl-sn-glycero-3-phosphoglycerol (n-C16:1) + Water → Glycerophosphoglycerol + proton + Hexadecenoate (n-C16:1)  (cytosol)
   Genes: C767_RS0106580 or C767_RS0109160

160. Lysophospholipase L2 (2-acylglycerophosphoglycerol, n-C18:0), EC 3.1.1.5
   2-Acyl-sn-glycero-3-phosphoglycerol (n-C18:0) + Water → Glycerophosphoglycerol + proton + octadecanoate (n-C18:0)  (cytosol)
   Genes: C767_RS0109160 or C767_RS0106580

161. Lysophospholipase L2 (2-acylglycerophosphoglycerol, n-C18:1), EC 3.1.1.5
   2-Acyl-sn-glycero-3-phosphoglycerol (n-C18:1) + Water → Glycerophosphoglycerol + proton + octadecenoate (n-C18:1)  (cytosol)
   Genes: C767_RS0109160 or C767_RS0106580